One subsystem of SRR9219953.asm1 (Gibbons-Lab/2021_microbiome_course_data), a genome-scale metabolic model of an organism or community that the file does not name: 3 reactions and 3 genes.
The model file names no subsystems; reactions are grouped by the subsystem or pathway that their identifiers have in BiGG, VMH, KEGG or MetaCyc, so a group may be only a fragment of its pathway.

1. Myo-inositol 1-phosphatase
   H2O + 1D-myo-Inositol 1-phosphate => Myo-Inositol + Phosphate  (cytosol)
   Genes: k141_53_146

2. UDP-N-acetylglucosamine diphosphorylase
   N-Acetyl-D-glucosamine 1-phosphate + UTP + H+ => Diphosphate + UDP-N-acetyl-D-glucosamine  (cytosol)
   Genes: k141_79_26

3. UDP-N-acetylglucosamine 1-carboxyvinyltransferase
   Phosphoenolpyruvate + UDP-N-acetyl-D-glucosamine => Phosphate + UDP-N-acetyl-3-O-(1-carboxyvinyl)-D-glucosamine  (cytosol)
   Genes: k141_47_81

Genes: k141_53_146, k141_47_81, k141_79_26

Subsystem: Cell Wall/Membrane/Envelope Metabolism